# Protein export - Francisella tularensis subsp. tularensis TI0902
KEGG pathway ftt03060
Organism: Francisella tularensis subsp. tularensis TI0902 (Prokaryotes > Bacteria > other Gammaproteobacteria > Francisella)
Genes are placed on KEGG's reference pathway by orthology. The organism may not use every step.
Class: Genetic Information Processing > Folding, sorting and degradation

The protein export is the active transport of proteins from the cytoplasm to the exterior of the cell, or to the periplasmic compartment in Gram-negative bacteria. The sec dependent pathway is the general protein export system that transports newly synthesized proteins into or across the cell membrane. The translocation channel is formed from a conserved trimeric membrane protein complex, called the Sec61/SecY complex. The twin-arginine translocation (Tat) pathway is another protein transport system that transports folded proteins in bacteria, archaea, and chloroplasts. Many Tat systems comprise three functionally different membrane proteins, TatA, TatB, and TatC, but TatA and TatE seem to have overlapping functions, with TatA having by far the more important role.

Genes:
secY (FTV_0322): Preprotein translocase secY subunit [K03076]
secE (FTV_0129): Preprotein translocase subunit SecE [K03073]
secG (FTV_0077): Preprotein translocase subunit SecG [K03075]
secD (FTV_1066): Protein-export membrane protein SecD [K03072]
secF (FTV_1065): Protein-export membrane protein SecF [K03074]
yajC (FTV_1067): Preprotein translocase subunit YajC [K03210]
yidC (FTV_0218): Inner membrane protein translocase component YidC long form [K03217]
secA (FTV_0726): Protein export cytoplasm protein SecA ATPase RNA helicase [K03070; EC 7.4.2.8]
secB2 (FTV_1431): Protein export cytoplasm chaperone protein (SecB maintains protein to be exported in unfolded state) [K03071]
secB1 (FTV_1666): Protein export cytoplasm chaperone protein (SecB maintains protein to be exported in unfolded state) [K03071]
ffh (FTV_0919): Signal recognition particle subunit Ffh SRP54 [K03106; EC 3.6.5.4]
ftsY (FTV_0112): Signal recognition particle receptor protein FtsY (alpha subunit) [K03110]
lepB (FTV_1484): Signal peptidase I [K03100; EC 3.4.21.89]
lspA (FTV_0869): Lipoprotein signal peptidase [K03101; EC 3.4.23.36]
